One subsystem of AGORA2 Escherichia coli EC1734, a genome-scale metabolic model of Escherichia coli EC1734, version 2.01: 4 reactions and 6 genes.

1. Adenine Phosphoribosyltransferase, EC 2.4.2.7, 2.4.2.8
   Adenine + 5-Phospho-alpha-D-ribose 1-diphosphate → AMP + Diphosphate  (cytosol)
   Genes: WP_001301904.1 or ECEC1734_RS22200
   Rhea 16612; KEGG R00190; MetaNetX MNXR95482

2. Guanine Phosphoribosyltransferase, EC 2.4.2.22, 2.4.2.7, 2.4.2.8
   Guanine + 5-Phospho-alpha-D-ribose 1-diphosphate → GMP + Diphosphate  (cytosol)
   Genes: ECEC1734_RS24085 or ECEC1734_RS23385
   Rhea 25427; KEGG R01229; MetaNetX MNXR100409

3. Hypoxanthine Phosphoribosyltransferase (Hypoxanthine), EC 2.4.2.8
   Hypoxanthine + 5-Phospho-alpha-D-ribose 1-diphosphate → IMP + Diphosphate  (cytosol)
   Genes: ECEC1734_RS24085
   Rhea 17976; KEGG R01132; MetaNetX MNXR100752

4. uracil phosphoribosyltransferase, EC 2.4.2.9
   5-Phospho-alpha-D-ribose 1-diphosphate + uracil → Diphosphate + UMP  (cytosol)
   Genes: (ECEC1734_RS09560 or WP_001295473.1) and unknown gene
   KEGG R00966; MetaNetX MNXR105142

Subsystem: Nucleotide salvage pathway